Cardiolipin Biosynthesis CL(16:0/18:2(9Z,11Z)/i-20:0/23:0) (SMP0206467)

Organism: Homo sapiens
Category: Metabolite Pathway / Metabolic

Summary:
Cardiolipin (CL) is an important component of the inner mitochondrial membrane where it constitutes about 20% of the total lipid composition. It is essential for the optimal function of numerous enzymes that are involved in mitochondrial energy metabolism (Wikipedia). Cardiolipin biosynthesis occurs mainly in the mitochondria, but there also exists an alternative synthesis route for CDP-diacylglycerol that takes place in the endoplasmic reticulum. This second route may supplement this pathway. All membrane-localized enzymes are coloured dark green in the image. First, dihydroxyacetone phosphate (or glycerone phosphate) from glycolysis is used by the cytosolic enzyme glycerol-3-phosphate dehydrogenase [NAD(+)] to synthesize sn-glycerol 3-phosphate. Second, the mitochondrial outer membrane enzyme glycerol-3-phosphate acyltransferase esterifies an acyl-group to the sn-1 position of sn-glycerol 3-phosphate to form 1-acyl-sn-glycerol 3-phosphate (lysophosphatidic acid or LPA). Third, the enzyme 1-acyl-sn-glycerol-3-phosphate acyltransferase converts LPA into phosphatidic acid (PA or 1,2-diacyl-sn-glycerol 3-phosphate) by esterifying an acyl-group to the sn-2 position of the glycerol backbone. PA is then transferred to the inner mitochondrial membrane to continue cardiolipin synthesis. Fourth, magnesium-dependent phosphatidate cytidylyltransferase catalyzes the conversion of PA into CDP-diacylglycerol. Fifth, CDP-diacylglycerol--glycerol-3-phosphate 3-phosphatidyltransferase synthesizes phosphatidylglycerophosphate (PGP). Sixth, phosphatidylglycerophosphatase and protein-tyrosine phosphatase dephosphorylates PGP to form phosphatidylglycerol (PG). Last, cardiolipin synthase catalyzes the synthesis of cardiolipin by transferring a phosphatidyl group from a second CDP-diacylglycerol to PG. It requires a divalent metal cation cofactor.

References:
PMID 16678169, PMID 21173190, PMID 22409430, PMID 16460752, PMID 24549054, PMID 7772607, PMID 14702039, PMID 17974005